One subsystem of AGORA2 Edwardsiella tarda NBRC 105688, a genome-scale metabolic model of Edwardsiella tarda NBRC 105688, version 2.01: 15 reactions and 27 genes.

1. 3-deoxy-D-arabino-heptulosonate 7-phosphate synthetase, EC 4.1.2.15
   D-Erythrose 4-phosphate + H2O + Phosphoenolpyruvate -> 2-Dehydro-3-deoxy-D-arabino-heptonate 7-phosphate + phosphate  (cytosol)
   Genes: unknown gene and (ET1_RS02730 or ET1_RS12560 or ET1_RS04885) and unknown gene

2. 3-dehydroquinate synthase, EC 4.2.3.4
   2-Dehydro-3-deoxy-D-arabino-heptonate 7-phosphate -> 3-Dehydroquinate + phosphate  (cytosol)
   Genes: ET1_RS15760 or aroB

3. 3-dehydroquinate dehydratase, irreversible, EC 4.2.1.10
   3-Dehydroquinate -> 3-Dehydroshikimate + H2O  (cytosol)
   Genes: ET1_RS11480 or aroQ

4. shikimate dehydrogenase, EC 1.1.1.25
   3-Dehydroshikimate + H+ + NADPH <-> NADP+ + Shikimate  (cytosol)
   Genes: ET1_RS16040 or K8O98_RS15875 or ET1_RS12100 or WP_005290324.1

5. shikimate kinase, EC 2.7.1.71
   ATP + Shikimate -> ADP + H+ + Shikimate 5-phosphate  (cytosol)
   Genes: ET1_RS15755 or aroK

6. 3-phosphoshikimate 1-carboxyvinyltransferase, EC 2.5.1.19
   Phosphoenolpyruvate + Shikimate 5-phosphate <-> 5-O-(1-Carboxyvinyl)-3-phosphoshikimate + phosphate  (cytosol)
   Genes: ET1_RS14105

7. chorismate synthase, EC 4.2.3.5
   5-O-(1-Carboxyvinyl)-3-phosphoshikimate -> chorismate + phosphate  (cytosol)
   Genes: aroC or ET1_RS05580

8. 3,4-Dihydroxy-L-phenylalanine:2-oxoglutarate aminotransferase
   2 L-dopa + 2 2-Oxoglutarate <-> 2 3-(4-hydroxyphenyl)pyruvate + 2 L-glutamate + O2  (cytosol)
   Genes: WP_005287530.1

9. Phenylalanine Transaminase, EC 2.6.1.1, 2.6.1.42, 2.6.1.5, 2.6.1.57, 2.6.1.58, 2.6.1.9
   2-Oxoglutarate + L-phenylalanine <-> L-glutamate + keto-phenylpyruvate  (cytosol)
   Genes: ET1_RS11295 or (unknown gene and ET1_RS06315) or ET1_RS10420

10. 2-hydroxy-6-ketonona-2,4-dienedioic acid hydrolase, EC 3.7.1.-
   H2O + 2-Hydroxy-6-oxonona-2,4-diene-1,9-dioate -> H+ + 2-Oxopent-4-enoate + Succinate  (cytosol)
   Genes: ET1_RS03655

11. 2-hydroxy-6-ketononotrienedioate hydrolase, EC 3.7.1.14
   H2O + 2-hydroxy-6-ketononatrienedioate -> Fumarate + H+ + 2-Oxopent-4-enoate  (cytosol)
   Genes: ET1_RS03655

12. 4-hydroxy-2-oxopentanoate aldolase, EC 4.1.3.39
   4-Hydroxy-2-oxopentanoate -> Acetaldehyde + Pyruvate  (cytosol)
   Genes: (ET1_RS03775 or K8O98_RS11480) or (ET1_RS03775 or K8O98_RS11480)

13. L-arogenate:2-oxoglutarate aminotransferase, EC 2.6.1.57
   L-Arogenate + Oxaloacetate <-> L-aspartate + Prephenate  (cytosol)
   Genes: ET1_RS11295 or ET1_RS10420 or ET1_RS15820

14. prephenate dehydratase, EC 4.2.1.51
   H+ + Prephenate -> CO2 + H2O + keto-phenylpyruvate  (cytosol)
   Genes: ET1_RS12570

15. L-Phenylalanine Carboxy-Lyase, EC 4.1.1.28, 4.1.1.53
   H+ + L-phenylalanine -> CO2 + 2-phenylethanamine  (cytosol)
   Genes: ppc or ET1_RS15590

Genes: aroC, ET1_RS05580, ET1_RS02730, ET1_RS12560, ET1_RS04885, WP_005287530.1, ET1_RS15760, aroB, ET1_RS11480, aroQ, ET1_RS03655, ET1_RS03775, K8O98_RS11480, ET1_RS11295, ET1_RS10420, ET1_RS15820, ET1_RS06315, ppc, ET1_RS15590, ET1_RS12570, ET1_RS14105, ET1_RS16040, K8O98_RS15875, ET1_RS12100, WP_005290324.1, ET1_RS15755, aroK

Subsystem: Phenylalanine metabolism